Cardiolipin Biosynthesis CL(a-15:0/a-17:0/i-18:0/21:0) (SMP0419415)

Organism: Mus musculus
Category: Metabolite Pathway / Metabolic

Summary
Cardiolipin (CL) is an important component of the inner mitochondrial membrane where it constitutes about 20% of the total lipid composition. It is essential for the optimal function of numerous enzymes that are involved in mitochondrial energy metabolism (Wikipedia). Cardiolipin biosynthesis occurs mainly in the mitochondria, but there also exists an alternative synthesis route for CDP-diacylglycerol that takes place in the endoplasmic reticulum. This second route may supplement this pathway. All membrane-localized enzymes are coloured dark green in the image. First, dihydroxyacetone phosphate (or glycerone phosphate) from glycolysis is used by the cytosolic enzyme glycerol-3-phosphate dehydrogenase [NAD(+)] to synthesize sn-glycerol 3-phosphate. Second, the mitochondrial outer membrane enzyme glycerol-3-phosphate acyltransferase esterifies an acyl-group to the sn-1 position of sn-glycerol 3-phosphate to form 1-acyl-sn-glycerol 3-phosphate (lysophosphatidic acid or LPA). Third, the enzyme 1-acyl-sn-glycerol-3-phosphate acyltransferase converts LPA into phosphatidic acid (PA or 1,2-diacyl-sn-glycerol 3-phosphate) by esterifying an acyl-group to the sn-2 position of the glycerol backbone. PA is then transferred to the inner mitochondrial membrane to continue cardiolipin synthesis. Fourth, magnesium-dependent phosphatidate cytidylyltransferase catalyzes the conversion of PA into CDP-diacylglycerol. Fifth, CDP-diacylglycerol--glycerol-3-phosphate 3-phosphatidyltransferase synthesizes phosphatidylglycerophosphate (PGP). Sixth, phosphatidylglycerophosphatase and protein-tyrosine phosphatase dephosphorylates PGP to form phosphatidylglycerol (PG). Last, cardiolipin synthase catalyzes the synthesis of cardiolipin by transferring a phosphatidyl group from a second CDP-diacylglycerol to PG. It requires a divalent metal cation cofactor.

Reactions among these elements
1. Dihydroxyacetone phosphate + NADH => Glycerol 3-phosphate + NAD; catalysed by Glycerol-3-phosphate dehydrogenase [NAD(+)], cytoplasmic (Gpd1)

Proteins
Glycerol-3-phosphate dehydrogenase [NAD(+)], cytoplasmic (Gpd1, P13707); Glycerol-3-phosphate dehydrogenase [NAD(+)], cytoplasmic (Gpd1, Q5DTS5); 1-Acyl-sn-glycerol-3-phosphate acyltransferase epsilon (Agpat5, Q9D1E8); 1-acyl-sn-glycerol-3-phosphate acyltransferase epsilon (Agpat5, Q8CGN6); Phosphatidate cytidylyltransferase 2 (Cds2, Q99L43); Phosphatidate cytidylyltransferase 2 (Cds2, Q6NSU1); CDP-diacylglycerol--glycerol-3-phosphate 3-phosphatidyltransferase, mitochondrial (Pgs1, Q8BHF7); CDP-diacylglycerol--glycerol-3-phosphate 3-phosphatidyltransferase, mitochondrial (Pgs1, Q8R4R7); Phosphatidylglycerophosphatase and protein-tyrosine phosphatase 1 (Ptpmt1, Q66GT5); Phosphatidylglycerophosphatase and protein-tyrosine phosphatase 1 (Ptpmt1, Q9D622); Glycerol-3-phosphate acyltransferase; Cardiolipin synthase

Genes in the diagram
Gpam, Crls1

Metabolites
Anteisoheptadecanoyl-CoA; Anteisopentadecanoyl-CoA; CDP-DG(a-15:0/a-17:0); Coenzyme A; Cytidine monophosphate; Cytidine triphosphate; Dihydroxyacetone phosphate; Glycerol 3-phosphate; Hydrogen Ion; NAD; NADH; PG(16:0/16:0); Phosphate; Pyrophosphate; Water

References
PMID 3027100, PMID 3755721, PMID 3015943, PMID 1721057, PMID 16682971, PMID 16141072